Purine catabolism in Bacillus cereus VD156
Subsystem of AGORA2 Bacillus cereus VD156, a genome-scale metabolic model of Bacillus cereus VD156, version 2.01. It holds 15 reactions and 35 genes.

- 5-amino-1-(5-phospho-D-ribosyl)imidazole-4-carboxylate + H+ → 5-amino-1-(5-phospho-D-ribosyl)imidazole + CO2 in the cytosol. 5aizc decarboxylase (EC 4.1.1.21), encoded by (IK7_RS23775 and IK7_RS23780) or IK7_RS23780 or IK7_RS23775.
- 5-Hydroxyisourate + H2O ⇌ 5-Hydroxy-2-oxo-4-ureido-2,5-dihydro-1H-imidazole-5-carboxylate + H+ in the cytosol. 5-Hydroxyisourate amidohydrolase, encoded by IK7_RS09065 or WP_001108367.1 or WP_000139977.1.
- Adenosine + H2O → Adenine + D-ribose in the cytosol. adenosine hydrolase (EC 3.2.2.8), encoded by IK7_RS30800 or IK7_RS15345 or WP_001223678.1 or IK7_RS16730 or IK7_RS14240 or IK7_RS10760 or WP_001125063.1 or IK7_RS02240 or IK7_RS14835.
- 2-deoxyadenosine + phosphate ⇌ 2-Deoxy-D-ribose 1-phosphate + Adenine in the cytosol. Purine-Nucleoside Phosphorylase (Deoxyadenosine) (EC 2.4.2.1), encoded by (IK7_RS21175 or IK7_RS07770 or IK7_RS03120) or (WP_000110707.1 or WP_001078446.1).
- Deoxyguanosine + phosphate ⇌ 2-Deoxy-D-ribose 1-phosphate + Guanine in the cytosol. Purine-Nucleoside Phosphorylase (Deoxyguanosine) (EC 2.4.2.1, 2.4.2.4), encoded by (IK7_RS07770 or IK7_RS21175 or IK7_RS03120) or (WP_000110707.1 or WP_001078446.1).
- Deoxyinosine + phosphate ⇌ 2-Deoxy-D-ribose 1-phosphate + Hypoxanthine in the cytosol. Purine-Nucleoside Phosphorylase (Deoxyinosine) (EC 2.4.2.1, 2.4.2.4), encoded by (IK7_RS03120 or IK7_RS21175 or IK7_RS07770) or (WP_001078446.1 or WP_000110707.1).
- Inosine + phosphate ⇌ Hypoxanthine + alpha-D-Ribose 1-phosphate in the cytosol. Purine-Nucleoside Phosphorylase (Inosine) (EC 2.4.2.1, 2.4.2.15), encoded by (IK7_RS03120 or IK7_RS21175 or IK7_RS07770) or (WP_000110707.1 or WP_001078446.1) or WP_001092248.1.
- Nebularine + phosphate ⇌ Purine + alpha-D-Ribose 1-phosphate in the cytosol. Purine nucleoside:orthophosphate ribosyltransferase, encoded by WP_000110707.1 or WP_001078446.1.
- Guanosine + phosphate ⇌ Guanine + alpha-D-Ribose 1-phosphate in the cytosol. Purine-Nucleoside Phosphorylase (Guanosine) (EC 2.4.2.1, 2.4.2.15), encoded by (IK7_RS03120 or IK7_RS07770 or IK7_RS21175) or (WP_000110707.1 or WP_001078446.1) or WP_001092248.1.
- phosphate + Urate-3-ribonucleoside ⇌ alpha-D-Ribose 1-phosphate + Urate in the cytosol. Urate-3-ribonucleoside:orthophosphate D-ribosyltransferase, encoded by WP_001243086.1 or WP_002093946.1 or IK7_RS07775 or IK7_RS19100.
- allantoate + H2O ⇌ (-)-Ureidoglycolate + Urea in the cytosol. Allantoate amidinohydrolase (EC 3.5.3.4), encoded by WP_000399829.1.
- H2O + IMP → Inosine + phosphate in the cytosol. 5-Nucleotidase (IMP) (EC 3.1.3.5, 3.1.3.99), encoded by IK7_RS13125 or IK7_RS07700.
- 5-Phospho-alpha-D-ribose 1-diphosphate + Xanthine → Diphosphate + Xanthosine 5-phosphate in the cytosol. xanthine phosphoribosyltransferase (EC 2.4.2.22, 2.4.2.8), encoded by (IK7_RS03725 or IK7_RS00080) or (WP_000866486.1 or IK7_RS20660).
- H2O + NAD+ + Xanthine → H+ + NADH + Urate in the cytosol. Xanthine:NAD+ Oxidoreductase (EC 1.17.1.4), encoded by IK7_RS31125 and IK7_RS31120 and IK7_RS31130.
- H2O + O2 + Xanthine → Hydrogen peroxide + Urate in the cytosol. Xanthine:Oxygen Oxidoreductase (EC 1.17.3.2), encoded by WP_000940062.1.